output (mishakula-group/BioEMMA_article): UDP-alpha-D-glucose biosynthesis I
Organism: an organism or community that the file does not name
6 reactions and 4 genes.

1. UTP:alpha-D-glucose-1-phosphate uridylyltransferase (rxn00213_c0), EC 2.7.7.64, 2.7.7.9
   UTP + Glucose-1-phosphate <=> PPi + UDP-glucose  (cytosol)
   Genes: GJPNBCKF_01514 or GJPNBCKF_03312
   MetaNetX MNXR100022

2. alpha-D-Glucose 1-phosphate 1,6-phosphomutase (rxn00704_c0), EC 5.4.2.2, 2.7.5.1
   Glucose-1-phosphate <=> D-glucose-6-phosphate  (cytosol)
   Genes: GJPNBCKF_03306
   KEGG R08639; MetaNetX MNXR102548

3. D-Ribose 1,5-phosphomutase (rxn00778_c0), EC 5.4.2.7, 2.7.5.6
   Ribose 1-phosphate <=> ribose-5-phosphate  (cytosol)
   Genes: GJPNBCKF_02295 or GJPNBCKF_03306
   MetaNetX MNXR106810

4. alpha-D-Hexose 1-phosphate 1,6-phosphomutase (rxn02379_c0), EC 5.4.2.2, 2.7.5.1
   alpha-D-Hexose 1-phosphate <=> alpha-D-Hexose 6-phosphate  (cytosol)
   Genes: GJPNBCKF_03306
   KEGG R03319; MetaNetX MNXR108091

5. alpha-D-glucose 1,6-phosphomutase (rxn12204_c0), EC 5.4.2.2, 2.7.5.1
   Glucose-1-phosphate <=> beta-D-Glucose 6-phosphate  (cytosol)
   Genes: GJPNBCKF_03306

6. D-Ribose 1,5-phosphomutase (rxn15115_c0), EC 5.4.2.7, 2.7.5.6
   Ribose 1-phosphate <=> alpha-D-Ribose 5-phosphate  (cytosol)
   Genes: GJPNBCKF_02295 or GJPNBCKF_03306